Citrate cycle (TCA cycle) in Anaeromassilibacillus sp. An172 (metagenomic species pangenome msp_1335)
Subsystem of Gut microbiome atlas model msp_1335, a genome-scale metabolic model of Anaeromassilibacillus sp. An172 (metagenomic species pangenome msp_1335). It holds 9 reactions.
The model file names no subsystems; reactions are grouped by the subsystem or pathway that their identifiers have in BiGG, VMH, KEGG or MetaCyc, so a group may be only a fragment of its pathway.

reaction | equation | compartment | EC | gene rule | PMID
rxn00199: Oxalosuccinate:NADP+ oxidoreductase (decarboxylating) | H+ + Oxalosuccinate => CO2 + 2-Oxoglutarate | cytosol | 1.1.1.42 | - | -
rxn14048: 2-oxoglutarate:ferredoxin oxidoreductase (decarboxylating) | CoA + 2-Oxoglutarate + 2 Oxidizedferredoxin => CO2 + 2 H+ + Succinyl-CoA + 2 Reducedferredoxin | cytosol | 1.2.7.3 | - | -
rxn00250: Pyruvate:carbon-dioxide ligase (ADP-forming) | ATP + Pyruvate + H2CO3 <=> ADP + Phosphate + Oxaloacetate + H+ | cytosol | 6.4.1.1 | - | -
rxn00256: Citrate oxaloacetate-lyase ((pro-3S)-CH2COO- -> acetyl-CoA) | H2O + Acetyl-CoA + Oxaloacetate => CoA + H+ + Citrate | cytosol | 2.3.3.1, 2.3.3.3, 4.1.3.7 | - | -
rxn00974: citrate hydro-lyase | Citrate <=> H2O + cis-Aconitate | cytosol | 4.2.1.3, 4.2.1.4 | - | -
rxn01388: isocitrate hydro-lyase | Isocitrate <=> H2O + cis-Aconitate | cytosol | 4.2.1.3 | - | -
rxn00799: (S)-Malate hydro-lyase | L-Malate <=> H2O + Fumarate | cytosol | 4.2.1.2 | - | -
rxn06109: Succinate:ubiquinone oxidoreductase | Succinate + Q <=> Fumarate + QH2 | cytosol | 1.3.5.1 | - | -
rxn01387: Isocitrate:NADP+ oxidoreductase (decarboxylating) | NADPH + H+ + Oxalosuccinate => NADP + Isocitrate | cytosol | 1.1.1.42 | - | -